Path2Models BMID000000142440: Xylene degradation
Organism: Helicobacter pylori Aklavik86
1 reaction and 2 genes.
The model assigns no subsystems; reactions are grouped by the KEGG pathway of their KEGG reaction, so a group may be only a fragment of its pathway. Arrows are two-way because the pipeline did not curate directions.

- 2-Hydroxy-5-methyl-cis,cis-muconate <-> 5-methyl-2-oxo-3-hexene-1,6-dioate in the intracellular. 2-Hydroxy-5-methyl-cis,cis-muconate 2-Oxo-5-methyl-cis-muconate isomerase (EC 5.3.2.-), encoded by HPAKL86_03425 or HPAKL86_07259.

Genes: HPAKL86_03425, HPAKL86_07259